methylgallate degradation in Phycisphaera mikurensis
Subsystem of Phycisphaera-mikurensis (paromita98/RECONSTRUCTION-OF-GENOME-SCALE-METABOLIC-MODEL), a genome-scale metabolic model of Phycisphaera mikurensis. It holds 3 reactions and 1 gene.

reaction | equation | compartment | EC | gene rule | PMID
oxaloacetate carboxy-lyase (pyruvate-forming) | H+ + Oxaloacetate → CO2 + Pyruvate | cytosol | 4.1.1.112, 4.1.1.3, 7.2.4.2 | NC_017080_1_1843150_1844703 | -
D-4-Hydroxy-2-oxoglutarate glyoxylate-lyase | (2R)-2-hydroxy-4-oxopentanedioate ⇌ Pyruvate + Glyoxalate | cytosol | 4.1.1.112, 4.1.1.3, 7.2.4.2 | NC_017080_1_1843150_1844703 | -
methyloxaloacetate carboxy-lyase (2-oxobutanoate-forming) | H+ + Methyloxaloacetate → CO2 + 2-Oxobutyrate | cytosol | 4.1.1.112, 4.1.1.3, 7.2.4.2 | NC_017080_1_1843150_1844703 | -